One subsystem of gapfilled_cpd00001_c0 (C-CoMP-STC/GEM-mit1002), a genome-scale metabolic model of an organism or community that the file does not name: 13 reactions and 13 genes.
The model file names no subsystems; reactions are grouped by the subsystem or pathway that their identifiers have in BiGG, VMH, KEGG or MetaCyc, so a group may be only a fragment of its pathway.

1. phosphoenolpyruvate:D-arabinose-5-phosphate C-(1-carboxyvinyl)transferase (phosphate-hydrolysing, 2-carboxy-2-oxoethyl-forming), EC 2.5.1.55, 4.1.2.16
   H2O + Phosphoenolpyruvate + D-Arabinose5-phosphate => Phosphate + 3-Deoxy-D-manno-octulosonate8-phosphate  (cytosol)
   Genes: 1456

2. 3-Deoxy-D-manno-octulosonate-8-phosphate 8-phosphohydrolase, EC 3.1.3.45
   H2O + 3-Deoxy-D-manno-octulosonate8-phosphate => Phosphate + KDO  (cytosol)
   Genes: 811

3. CTP:3-deoxy-D-manno-octulosonate cytidylyltransferase, EC 2.7.7.38
   CTP + KDO => PPi + H+ + CMP-KDO  (cytosol)
   Genes: 1851

4. CMP-3-deoxy-D-manno-oct-2-ulosonate:(KDO)-lipid IVA 3-deoxy-D-manno-oct-2-ulosonate transferase, EC 2.4.99.13
   CMP-KDO + KDO-lipid IV(A) <=> CMP + H+ + kdo2-lipid iva  (cytosol)
   Genes: 378

5. Endotoxin Synthesis (lauroyl transferase), EC 2.3.1.-, 2.3.1.241
   kdo2-lipid iva + Dodecanoyl-ACP => Lauroyl-KDO2-lipid IV(A) + ACP  (cytosol)
   Genes: 2781

6. CMP-3-deoxy-D-manno-oct-2-ulosonate:lipid IVA 3-deoxy-D-manno-oct-2-ulosonate transferase, EC 2.4.99.12
   CMP-KDO + Lipid IV(A) <=> CMP + H+ + KDO-lipid IV(A)  (cytosol)
   Genes: 378

7. ATP:(KDO)-lipid IVA 3-deoxy-alpha-D-manno-oct-2-ulopyranose 4-phosphotransferase, EC 2.7.1.166
   ATP + KDO-lipid IV(A) => ADP + H+ + 4-O-Phospho-alpha-Kdo-(2->6)-lipid IVA  (cytosol)
   Genes: 55

8. (R)-3-Hydroxytetradecanoly-[acyl-carrier-protein]:UDP-N-acetyl-glucosamine 3-O-(3-hydroxytetradecanoyl)transferase, EC 2.3.1.129
   UDP-N-acetylglucosamine + H+ + HMA => UDP-3-O-(beta-hydroxymyristoyl)-N-acetylglucosamine + ACP  (cytosol)
   Genes: 989 or 1665

9. UDP-3-O-[(3R)-3-hydroxymyristoyl]-N-acetylglucosamine amidohydrolase, EC 3.5.1.108
   H2O + UDP-3-O-(beta-hydroxymyristoyl)-N-acetylglucosamine <=> Acetate + UDP-3-O-(beta-hydroxymyristoyl)-D-glucosamine  (cytosol)
   Genes: 2916

10. (3R)-3-hydroxymyristoyl-[acyl-carrier protein]:UDP-3-O-[(3R)-3-hydroxymyristoyl]-alpha-D-glucosamine N-acetyltransferase, EC 2.3.1.191
   UDP-3-O-(beta-hydroxymyristoyl)-D-glucosamine + HMA => UDP-2,3-bis(3-hydroxytetradecanoyl)glucosamine + ACP  (cytosol)
   Genes: 2613

11. UDP-2,3-bis(3-hydroxytetradecanoyl)glucosamine:2,3-bis-(3-hydroxytetradecanoyl)-alpha-D-glucosaminyl-1-phosphate 2,3-bis(3-hydroxytetradecanoyl)-glucosaminyltransferase, EC 2.4.1.182
   UDP-2,3-bis(3-hydroxytetradecanoyl)glucosamine + Lipid X <=> UDP + Lipid A disaccharide  (cytosol)
   Genes: 990

12. ATP:2,3,2',3'-tetrakis(3-hydroxytetradecanoyl)-D-glucosaminyl-beta-D-1,6-glucosaminyl-alpha-phosphate 4-O'-phosphotransferase, EC 2.7.1.130
   ATP + Lipid A disaccharide => ADP + H+ + Lipid IV(A)  (cytosol)
   Genes: 1849

13. UDP-2,3-bis[(3R)-3-hydroxymyristoyl]-alpha-D-glucosamine 2,3-bis[(3R)-3-hydroxymyristoyl]-beta-D-glucosaminyl 1-phosphate phosphohydrolase, EC 3.6.1.54
   H2O + UDP-2,3-bis(3-hydroxytetradecanoyl)glucosamine => 2 H+ + UMP + Lipid X  (cytosol)
   Genes: 2417

Genes: 1849, 1456, 811, 990, 2613, 2916, 1851, 2781, 378, 989, 1665, 2417, 55

Subsystem: Lipopolysaccharide biosynthesis